Fatty acid biosynthesis in Petrotoga mobilis SJ95
Subsystem of KBase model GCF_000018605.1, a genome-scale metabolic model of Petrotoga mobilis SJ95. It holds 21 reactions and 7 genes.
The model file names no subsystems; reactions are grouped by the subsystem or pathway that their identifiers have in BiGG, VMH, KEGG or MetaCyc, so a group may be only a fragment of its pathway.

1. biotin-carboxyl-carrier-protein:carbon-dioxide ligase (ADP-forming) (rxn06672_c0), EC 6.3.4.14
   ATP + H2CO3 + Holo-[carboxylase] <=> ADP + Phosphate + H+ + Carboxybiotin-carboxyl-carrier protein  (cytosol)
   Genes: PMOB_RS02865

2. [Acyl-carrier-protein] acetyltransferase (rxn05458_c0)
   CoA + H+ + hexadecanoyl-acp <=> Palmitoyl-CoA + ACP  (cytosol)
   Genes: PMOB_RS05345

3. Malonyl-CoA:[acyl-carrier-protein] S-malonyltransferase (rxn05465_c0), EC 2.3.1.39, 2.3.1.85, 2.3.1.86
   H+ + Malonyl-CoA + ACP <=> CoA + Malonyl-acyl-carrierprotein-  (cytosol)
   Genes: PMOB_RS05345

4. butyryl-[acyl-carrier protein]:malonyl-[acyl-carrier-protein] C-acyltransferase (decarboxylating) (rxn05346_c0), EC 2.3.1.179, 2.3.1.180, 2.3.1.41
   Butyryl-ACP + Malonyl-acyl-carrierprotein- => CO2 + 3-Oxohexanoyl-[acp] + ACP  (cytosol)
   Genes: PMOB_RS02660 and PMOB_RS05365

5. (3R)-3-Hydroxyhexanoyl-[acyl-carrier-protein]:NADP+ oxidoreductase (rxn05337_c0), EC 1.1.1.100, 2.3.1.85, 2.3.1.86
   NADP + D-3-Hydroxyhexanoyl-[acp] <=> NADPH + 3-Oxohexanoyl-[acp]  (cytosol)
   Genes: PMOB_RS03770 and PMOB_RS05340 and PMOB_RS02655

6. acetyl-CoA:[acyl-carrier-protein] S-acetyltransferase (rxn05349_c0), EC 2.3.1.179, 2.3.1.180, 2.3.1.38
   Acetyl-CoA + ACP <=> CoA + Acetyl-ACP  (cytosol)
   Genes: PMOB_RS02660 and PMOB_RS05365

7. Acyl-[acyl-carrier-protein]:malonyl-[acyl-carrier-protein] C-acyltransferase (decarboxylating) (rxn05347_c0), EC 2.3.1.179, 2.3.1.180, 2.3.1.41
   Malonyl-acyl-carrierprotein- + Acetyl-ACP => CO2 + Acetoacetyl-ACP + ACP  (cytosol)
   Genes: PMOB_RS02660 and PMOB_RS05365

8. (3R)-3-Hydroxybutanoyl-[acyl-carrier protein]:NADP+ oxidoreductase (rxn05339_c0), EC 1.1.1.100, 2.3.1.85, 2.3.1.86
   NADP + (R)-3-Hydroxybutanoyl-[acyl-carrier protein] <=> NADPH + Acetoacetyl-ACP  (cytosol)
   Genes: PMOB_RS03770 and PMOB_RS05340 and PMOB_RS02655

9. fatty-acyl-ACP synthase (n-C14:0ACP), mitochondrial (rxn09436_c0)
   H2O + 2 NADP + CO2 + Myristoyl-ACP + ACP => 2 NADPH + 2 H+ + Dodecanoyl-ACP + Malonyl-acyl-carrierprotein-  (cytosol)

10. dodecanoyl-[acyl-carrier-protein]:malonyl-[acyl-carrier-protein] C-acyltransferase (decarboxylating) (rxn05345_c0), EC 2.3.1.179, 2.3.1.180, 2.3.1.41
   Dodecanoyl-ACP + Malonyl-acyl-carrierprotein- => CO2 + 3-oxotetradecanoyl-acp + ACP  (cytosol)
   Genes: PMOB_RS02660 and PMOB_RS05365

11. (3R)-3-Hydroxytetradecanoyl-[acyl-carrier-protein]:NADP+ oxidoreductase (rxn05342_c0), EC 1.1.1.100, 2.3.1.85, 2.3.1.86
   NADP + HMA <=> NADPH + 3-oxotetradecanoyl-acp  (cytosol)
   Genes: PMOB_RS03770 and PMOB_RS05340 and PMOB_RS02655

12. hexanoyl-[acyl-carrier protein]:malonyl-[acyl-carrier-protein] C-acyltransferase (decarboxylating) (rxn05350_c0), EC 2.3.1.179, 2.3.1.180, 2.3.1.41
   H+ + Hexanoyl-ACP + Malonyl-acyl-carrierprotein- => CO2 + 3-oxooctanoyl-acp + ACP  (cytosol)
   Genes: PMOB_RS02660 and PMOB_RS05365

13. (3R)-3-Hydroxyoctanoyl-[acyl-carrier-protein]:NADP+ oxidoreductase (rxn05341_c0), EC 1.1.1.100, 2.3.1.85, 2.3.1.86
   NADP + (R)-3-Hydroxyoctanoyl-[acyl-carrier protein] <=> NADPH + H+ + 3-oxooctanoyl-acp  (cytosol)
   Genes: PMOB_RS03770 and PMOB_RS05340 and PMOB_RS02655

14. Decanoyl-[acyl-carrier protein]:malonyl-[acyl-carrier-protein] C-acyltransferase (decarboxylating) (rxn05348_c0), EC 2.3.1.179, 2.3.1.180, 2.3.1.41
   Decanoyl-ACP + Malonyl-acyl-carrierprotein- => CO2 + 3-oxododecanoyl-acp + ACP  (cytosol)
   Genes: PMOB_RS02660 and PMOB_RS05365

15. (3R)-3-Hydroxydodecanoyl-[acyl-carrier-protein]:NADP+ oxidoreductase (rxn05340_c0), EC 1.1.1.100, 2.3.1.85, 2.3.1.86
   NADP + D-3-Hydroxydodecanoyl-[acp] <=> NADPH + 3-oxododecanoyl-acp  (cytosol)
   Genes: PMOB_RS03770 and PMOB_RS05340 and PMOB_RS02655

16. Tetradecanoyl-[acyl-carrier protein]:malonyl-[acyl-carrier-protein] C-acyltransferase (decarboxylating) (rxn05344_c0), EC 2.3.1.179, 2.3.1.180, 2.3.1.41
   Myristoyl-ACP + Malonyl-acyl-carrierprotein- => CO2 + 3-oxohexadecanoyl-acp + ACP  (cytosol)
   Genes: PMOB_RS02660 and PMOB_RS05365

17. (3R)-3-Hydroxypalmitoyl-[acyl-carrier-protein]:NADP+ oxidoreductase (rxn05336_c0), EC 1.1.1.100, 2.3.1.85, 2.3.1.86
   NADP + R-3-hydroxypalmitoyl-acyl-carrierprotein- <=> NADPH + 3-oxohexadecanoyl-acp  (cytosol)
   Genes: PMOB_RS03770 and PMOB_RS05340 and PMOB_RS02655

18. Octanoyl-[acyl-carrier protein]:malonyl-[acyl-carrier-protein] C-acyltransferase (decarboxylating) (rxn05343_c0), EC 2.3.1.179, 2.3.1.180, 2.3.1.41
   Octanoyl-ACP + Malonyl-acyl-carrierprotein- => CO2 + 3-oxodecanoyl-acp + ACP  (cytosol)
   Genes: PMOB_RS02660 and PMOB_RS05365

19. (3R)-3-Hydroxydecanoyl-[acyl-carrier-protein]:NADP+ oxidoreductase (rxn05338_c0), EC 1.1.1.100, 2.3.1.85, 2.3.1.86
   NADP + (R)-3-Hydroxydecanoyl-[acyl-carrier protein] <=> NADPH + H+ + 3-oxodecanoyl-acp  (cytosol)
   Genes: PMOB_RS03770 and PMOB_RS05340 and PMOB_RS02655

20. Acetyl-CoA:carbon-dioxide ligase (ADP-forming) (rxn00533_c0), EC 6.4.1.2
   ATP + Acetyl-CoA + H2CO3 <=> ADP + Phosphate + H+ + Malonyl-CoA  (cytosol)
   Genes: PMOB_RS02865

21. Myristicoyl-CoA desaturase (n-C14:0CoA -> n-C14:1CoA) (rxn09460_c0)
   2 H2O + NADP + Tetradecenoyl-CoA => NADPH + O2 + 2 H+ + Myristoyl-CoA  (cytosol)